# Peroxisome - Sphingobium sp. EP60837
KEGG pathway sphb04146
Organism: Sphingobium sp. EP60837 (Prokaryotes > Bacteria > Alphaproteobacteria > Sphingobium)
Projected from a reference pathway through KEGG orthologs, so not all of it need apply to this organism.
Class: Cellular Processes > Transport and catabolism

Genes:
EP837_03842: Alpha-methylacyl-CoA racemase [K01796; EC 5.1.99.4]
acsL (EP837_00322): Long-chain-fatty-acid--CoA ligase [K01897; EC 6.2.1.3]
EP837_01526: Long-chain-fatty-acid--CoA ligase [K01897; EC 6.2.1.3]
EP837_02301: Long-chain-fatty-acid--CoA ligase [K01897; EC 6.2.1.3]
EP837_02963: Long-chain-fatty-acid--CoA ligase [K01897; EC 6.2.1.3]
matB (EP837_03272): Enterobactin synthase component [K01897; EC 6.2.1.3]
nudC (EP837_01541): NAD(+) diphosphatase [K03426; EC 3.6.1.22]
idh1 (EP837_00669): Isocitrate dehydrogenase (NADP(+)) [K00031; EC 1.1.1.42]
katE (EP837_03164): Catalase [K03781; EC 1.11.1.6]
sod1 (EP837_02292): Superoxide dismutase [K04565; EC 1.15.1.1]
sod2 (EP837_00870): Superoxide dismutase [K04564; EC 1.15.1.1]
